Lactobacillus plantarum strain Nizo2726 (Tjmoutinho/Lactobacillus): Glycolysis / Gluconeogenesis
Organism: Lactiplantibacillus plantarum
21 reactions and 41 genes.
The model file names no subsystems; reactions are grouped by the subsystem or pathway that their identifiers have in BiGG, VMH, KEGG or MetaCyc, so a group may be only a fragment of its pathway.

reaction | equation | compartment | EC | gene rule | PMID
rxn00247_c: ATP:oxaloacetate carboxy-lyase (transphosphorylating;phosphoenolpyruvate-forming) | ATP + Oxaloacetate -> ADP + CO2 + Phosphoenolpyruvate | cytosol | 4.1.1.49 | 1590_._206_._peg_._2121 | -
rxn00519_c: ITP:oxaloacetate carboxy-lyase (adding ITP; phosphoenolpyruvate-forming) | Oxaloacetate + ITP <-> CO2 + Phosphoenolpyruvate + IDP | cytosol | 4.1.1.32 | 1590_._206_._peg_._246 | -
rxn00148_c: ATP:pyruvate 2-O-phosphotransferase | ATP + Pyruvate <-> ADP + Phosphoenolpyruvate + H+ | cytosol | 2.7.1.40 | 1590_._206_._peg_._499 | -
rxn00459_c: 2-phospho-D-glycerate hydro-lyase (phosphoenolpyruvate-forming) | 2-Phospho-D-glycerate <-> H2O + Phosphoenolpyruvate | cytosol | 4.2.1.11 | 1590_._206_._peg_._519 or 1590_._206_._peg_._542 | -
rxn03482_c: Salicin 6-phosphate glucohydrolase | H2O + Salicin-6P -> beta-D-Glucose 6-phosphate + Saligenin | cytosol | 3.2.1.86 | (1590_._206_._peg_._1127 or 1590_._206_._peg_._1237 or 1590_._206_._peg_._1238 or 1590_._206_._peg_._1705 or 1590_._206_._peg_._2206 or 1590_._206_._peg_._2218 or 1590_._206_._peg_._2219 or 1590_._206_._peg_._2464 or 1590_._206_._peg_._57 or 1590_._206_._peg_._729) or (1590_._206_._peg_._1127 or 1590_._206_._peg_._1237 or 1590_._206_._peg_._1238 or 1590_._206_._peg_._1705 or 1590_._206_._peg_._2206 or 1590_._206_._peg_._2218 or 1590_._206_._peg_._2219 or 1590_._206_._peg_._2464 or 1590_._206_._peg_._57 or 1590_._206_._peg_._729) | -
rxn02380_c: beta-D-Glucose 6-phosphate ketol-isomerase | beta-D-Glucose 6-phosphate <-> D-fructose-6-phosphate | cytosol | 5.3.1.9 | 1590_._206_._peg_._1469 | -
rxn01169_c: ATP:beta-D-glucose 6-phosphotransferase | ATP + beta-D-Glucose <-> ADP + H+ + beta-D-Glucose 6-phosphate | cytosol | 2.7.1.1, 2.7.1.2 | 1590_._206_._peg_._209 | -
rxn01977_c: alpha-D-Glucose 6-phosphate ketol-isomerase | D-glucose-6-phosphate <-> beta-D-Glucose 6-phosphate | cytosol | 5.1.3.15, 5.3.1.9 | 1590_._206_._peg_._1469 | -
rxn00781_c: D-Glyceraldehyde-3-phosphate:NAD+ oxidoreductase(phosphorylating) | NAD + Phosphate + Glyceraldehyde3-phosphate <-> NADH + H+ + 1,3-Bisphospho-D-glycerate | cytosol | 1.2.1.12, 1.2.1.59 | 1590_._206_._peg_._545 | -
rxn01100_c: ATP:3-phospho-D-glycerate 1-phosphotransferase | ATP + 3-Phosphoglycerate <-> ADP + 1,3-Bisphospho-D-glycerate | cytosol | 2.7.2.3 | 1590_._206_._peg_._544 | -
rxn00305_c: GTP:oxaloacetate carboxy-lyase (adding GTP;phosphoenolpyruvate-forming) | Oxaloacetate + GTP -> CO2 + GDP + Phosphoenolpyruvate | cytosol | 4.1.1.32 | 1590_._206_._peg_._246 | -
rxn00499_c: (S)-Lactate:NAD+ oxidoreductase | NAD + L-Lactate <-> NADH + Pyruvate + H+ | cytosol | 1.1.1.27 | (1590_._206_._peg_._1065 or 1590_._206_._peg_._1195 or 1590_._206_._peg_._1528 or 1590_._206_._peg_._1861 or 1590_._206_._peg_._2017) or (1590_._206_._peg_._1065 or 1590_._206_._peg_._1195 or 1590_._206_._peg_._1528 or 1590_._206_._peg_._1861 or 1590_._206_._peg_._2017) | -
rxn00011_c: pyruvate:thiamin diphosphate acetaldehydetransferase (decarboxylating) | Pyruvate + TPP + H+ -> CO2 + 2-Hydroxyethyl-ThPP | cytosol | 1.2.4.1, 2.2.1.6, 4.1.1.1 | 1590_._206_._peg_._1786 or (1590_._206_._peg_._2785 and 1590_._206_._peg_._2786) | -
rxn02342_c: 2-(alpha-Hydroxyethyl)thiamine diphosphate:lipoamide | Lipoamide + 2-Hydroxyethyl-ThPP <-> TPP + S-Acetyldihydrolipoamide | cytosol | 1.2.4.1 | 1590_._206_._peg_._2785 and 1590_._206_._peg_._2786 | -
rxn01871_c: acetyl-CoA:enzyme N6-(dihydrolipoyl)lysine S-acetyltransferase | Acetyl-CoA + Dihydrolipoamide <-> CoA + S-Acetyldihydrolipoamide | cytosol | 2.3.1.12 | 1590_._206_._peg_._2784 | -
rxn00747_c: D-glyceraldehyde-3-phosphate aldose-ketose-isomerase | Glyceraldehyde3-phosphate <-> Glycerone-phosphate | cytosol | 5.3.1.1 | 1590_._206_._peg_._543 | -
rxn03481_c: Arbutin 6-phosphate glucohydrolase | H2O + Arbutin-6P -> Quinol + beta-D-Glucose 6-phosphate | cytosol | 3.2.1.86 | (1590_._206_._peg_._1127 or 1590_._206_._peg_._1237 or 1590_._206_._peg_._1238 or 1590_._206_._peg_._1705 or 1590_._206_._peg_._2206 or 1590_._206_._peg_._2218 or 1590_._206_._peg_._2219 or 1590_._206_._peg_._2464 or 1590_._206_._peg_._57 or 1590_._206_._peg_._729) or (1590_._206_._peg_._1127 or 1590_._206_._peg_._1237 or 1590_._206_._peg_._1238 or 1590_._206_._peg_._1705 or 1590_._206_._peg_._2206 or 1590_._206_._peg_._2218 or 1590_._206_._peg_._2219 or 1590_._206_._peg_._2464 or 1590_._206_._peg_._57 or 1590_._206_._peg_._729) | -
rxn01106_c: 2-Phospho-D-glycerate 2,3-phosphomutase | 2-Phospho-D-glycerate <-> 3-Phosphoglycerate | cytosol | 5.4.2.1, 5.4.2.11, 5.4.2.12 | 1590_._206_._peg_._2911 or 1590_._206_._peg_._3011 | -
rxn00543_c: Ethanol:NAD+ oxidoreductase | NAD + Ethanol <-> NADH + H+ + Acetaldehyde | cytosol | 1.1.1.1, 1.1.1.71 | (1590_._206_._peg_._1042 or 1590_._206_._peg_._2336 or 1590_._206_._peg_._2440 or 1590_._206_._peg_._2576 or 1590_._206_._peg_._290) or (1590_._206_._peg_._1042 or 1590_._206_._peg_._2336 or 1590_._206_._peg_._2440 or 1590_._206_._peg_._2576 or 1590_._206_._peg_._290) | -
rxn00704_c: alpha-D-Glucose 1-phosphate 1,6-phosphomutase | Glucose-1-phosphate <-> D-glucose-6-phosphate | cytosol | 5.4.2.2, 5.4.2.5 | 1590_._206_._peg_._566 or (1590_._206_._peg_._792 or 1590_._206_._peg_._820) | -
rxn01171_c: D-glucose 1-epimerase | D-Glucose <-> beta-D-Glucose | cytosol | 5.1.3.3 | 1590_._206_._peg_._1634 or 1590_._206_._peg_._2183 | -

Genes: 1590_._206_._peg_._2121, 1590_._206_._peg_._2785, 1590_._206_._peg_._2786, 1590_._206_._peg_._246, 1590_._206_._peg_._499, 1590_._206_._peg_._1127, 1590_._206_._peg_._1237, 1590_._206_._peg_._1238, 1590_._206_._peg_._1705, 1590_._206_._peg_._2206, 1590_._206_._peg_._2218, 1590_._206_._peg_._2219, 1590_._206_._peg_._2464, 1590_._206_._peg_._57, 1590_._206_._peg_._729, 1590_._206_._peg_._545, 1590_._206_._peg_._1469, 1590_._206_._peg_._1065, 1590_._206_._peg_._1195, 1590_._206_._peg_._1528, 1590_._206_._peg_._1861, 1590_._206_._peg_._2017, 1590_._206_._peg_._543, 1590_._206_._peg_._2784, 1590_._206_._peg_._209, 1590_._206_._peg_._544, 1590_._206_._peg_._2911, 1590_._206_._peg_._3011, 1590_._206_._peg_._1042, 1590_._206_._peg_._2336, 1590_._206_._peg_._2440, 1590_._206_._peg_._2576, 1590_._206_._peg_._290, 1590_._206_._peg_._1786, 1590_._206_._peg_._519, 1590_._206_._peg_._542, 1590_._206_._peg_._566, 1590_._206_._peg_._792, 1590_._206_._peg_._820, 1590_._206_._peg_._1634, 1590_._206_._peg_._2183